Nitrogen metabolism in Streptomyces flaveus
Subsystem of 66370.0 (lanl/friendlyNets), a genome-scale metabolic model of Streptomyces flaveus. It holds 4 reactions and 13 genes.
The model file names no subsystems; reactions are grouped by the subsystem or pathway that their identifiers have in BiGG, VMH, KEGG or MetaCyc, so a group may be only a fragment of its pathway.

reaction | equation | compartment | EC | gene rule | PMID
ammonium-hydroxide:NADP+ oxidoreductase | Nitrite + 3 NADH + 5 H+ => 2 H2O + 3 NAD + NH3 | cytosol | 1.6.6.-, 1.7.1.15, 1.7.1.4 | (GGK60967.1 or GGK44453.1) and (GGK44622.1 or GGK44617.1) and GGK44624.1 | -
carbonate hydro-lyase (carbon-dioxide-forming) | H+ + H2CO3 <=> H2O + CO2 | cytosol | 4.2.1.1 | GGK97974.1 or GGK57248.1 or GGK44633.1 or GGK76746.1 or GGK76832.1 or GGK90937.1 or GGK87702.1 or GGK90527.1 | -
Nitrite reductase (NAD(P)H) | 3 NADPH + 5 H+ + Nitrite => 2 H2O + 3 NADP + NH3 | cytosol | 1.7.1.4 | GGK44622.1 or GGK44617.1 or GGK44624.1 | -
carbamate hydro-lyase | Carbamate + 2 H+ => CO2 + NH3 | cytosol | 3.5.1.110, 4.2.1.104 | - | -

Genes: GGK60967.1, GGK44453.1, GGK44622.1, GGK44617.1, GGK44624.1, GGK97974.1, GGK57248.1, GGK44633.1, GGK76746.1, GGK76832.1, GGK90937.1, GGK87702.1, GGK90527.1